One subsystem of AGORA2 Streptococcus agalactiae GB00206, a genome-scale metabolic model of Streptococcus agalactiae GB00206, version 2.01: 18 reactions and 25 genes.

1. 1-Pyrroline-4-hydroxy-2-carboxylate aminohydrolase (decyclizing), EC 3.5.4.22
   1-Pyrroline-4-hydroxy-2-carboxylate + H2O + H+ ⇌ 2,5-Dioxopentanoate + Ammonium  (cytosol)
   Genes: SAG0316_RS119755

2. 5-deoxyadenosine nuclosidase
   5-Deoxyadenosine + H2O → 5-deoxyribose + Adenine  (cytosol)

3. Adenosylmethionine Decarboxylase, EC 4.1.1.50
   S-Adenosyl-L-methionine + H+ → S-Adenosylmethioninamine + CO2  (cytosol)

4. L-Arginine:glycine amidinotransferase
   4-Aminobutanoate + L-arginine ⇌ 4-Guanidinobutanoate + Ornithine  (cytosol)
   Genes: SAG0316_RS121840 or fsa or SAG0316_RS114965

5. ornithine transaminase, EC 2.6.1.13
   2-Oxoglutarate + Ornithine → L-Glutamate 5-semialdehyde + L-glutamate  (cytosol)

6. glutamate 5-kinase, EC 2.7.2.11
   ATP + L-glutamate → ADP + L-Glutamate 5-phosphate  (cytosol)
   Genes: 1154907.3.64.peg

7. Arginine deiminase, EC 3.5.3.6
   L-arginine + H2O → L-citrulline + Ammonium  (cytosol)
   Genes: (SAG0316_RS116550 or WP_000194841.1) or (WP_000194841.1 or SAG0316_RS116550)

8. Carbamate kinase, EC 2.7.2.2
   ATP + CO2 + Ammonium ⇌ ADP + Carbamoyl phosphate + 2 H+  (cytosol)
   Genes: SAG0316_RS116535 or arcC or WP_000237848.1 or SAG0316_RS116735

9. N-acetylornithine carbamoyltransferase, EC 2.1.3.9
   N(2)-acetyl-L-ornithine + Carbamoyl phosphate → N-Acetyl-L-citrulline + phosphate  (cytosol)
   Genes: QOR44_RS01290 or SAG0316_RS121585 or tkt or QOR44_RS01285

10. Creatinine iminohydrolase
   creatinine + H2O + H+ ⇌ N-Methylhydantoin + Ammonium  (cytosol)
   Genes: SAG0316_RS119745

11. L-Erythro-4-Hydroxyglutamate:2-Oxoglutarate Aminotransferase, EC 2.6.1.1
   2-Oxoglutarate + erythro-4-hydroxy-L-glutamate(1-) → 4-hydroxy-2-oxoglutarate(2-) + L-glutamate  (cytosol)
   Genes: QOR44_RS02875 or SAG0316_RS113400

12. 2-dehydro-3-deoxy-phosphogluconate aldolase, EC 4.1.2.14
   4-hydroxy-2-oxoglutarate(2-) ⇌ glyoxylate + Pyruvate  (cytosol)
   Genes: ((SAG0316_RS119980 or SAG0316_RS114520) and (SAG0316_RS114520 or SAG0316_RS119980)) or (SAG0316_RS119980 or SAG0316_RS114520)

13. gamma-glutamyl-gamma aminobutyric acid dehydrogenase, EC 1.2.1.-
   gamma-glutamyl-gamma-butyraldehyde + H2O + NADP+ ⇌ gamma-glutamyl-gamma aminobutyric acid + 2 H+ + NADPH  (cytosol)
   Genes: WP_000542446.1 or SAG0316_RS120590

14. Gamma-glutamyl-gamma aminobutyric acid dehydrogenase, NAD, EC 1.2.1.-
   gamma-glutamyl-gamma-butyraldehyde + H2O + NAD+ ⇌ gamma-glutamyl-gamma aminobutyric acid + 2 H+ + NADH  (cytosol)
   Genes: WP_000542446.1 or SAG0316_RS120590

15. methylthioadenosine nucleosidase, EC 3.2.2.16
   5-Methylthioadenosine + H2O → 5-Methylthio-D-ribose + Adenine  (cytosol)
   Genes: SAG0316_RS116310 and SAG0316_RS116310

16. L-ProlineNADP+ 5-oxidoreductase, EC 1.5.1.2
   NADP+ + L-proline ⇌ 1-Pyrroline-5-carboxylate + 2 H+ + NADPH  (cytosol)
   Genes: WP_001865901.1 or SAG0316_RS121325

17. L-ProlineNAD+ 5-Oxidoreductase, EC 1.5.1.2, 1.5.99.8
   NAD+ + L-proline → 1-Pyrroline-5-carboxylate + 2 H+ + NADH  (cytosol)
   Genes: SAG0316_RS121325 or WP_001865901.1

18. Succinylarginine dihydrolase, EC 2.6.1.69
   2 H2O + 2 H+ + N2-Succinyl-L-arginine → CO2 + 2 Ammonium + N2-Succinyl-L-ornithine  (cytosol)
   Genes: SAG0316_RS116550 or WP_000194841.1

Genes: SAG0316_RS119755, QOR44_RS01290, SAG0316_RS121585, tkt, QOR44_RS01285, SAG0316_RS121840, fsa, SAG0316_RS114965, SAG0316_RS116550, WP_000194841.1, SAG0316_RS116535, arcC, WP_000237848.1, SAG0316_RS116735, SAG0316_RS119745, SAG0316_RS119980, SAG0316_RS114520, QOR44_RS02875, SAG0316_RS113400, WP_000542446.1, SAG0316_RS120590, 1154907.3.64.peg, SAG0316_RS116310, WP_001865901.1, SAG0316_RS121325

Subsystem: Arginine and proline metabolism